AGORA2 Staphylococcus aureus subsp aureus VRS11b: genome-scale metabolic model of Staphylococcus aureus subsp aureus VRS11b (version 2.01)
AGORA2 reconstructs the metabolism of human-associated microbes: drafts from KBase/ModelSEED refined with the DEMETER pipeline (Heinken et al. 2023, PMID 36658342).

The model has 1404 reactions, 1168 metabolites and 834 genes. Metabolites by compartment: cytosol 1002, extracellular space 166.

Subsystems (reactions, genes):
- Transport, extracellular: 190, 146
- Exchange/demand reaction: 183, 115
- Glycerophospholipid metabolism: 160, 22
- Fatty acid synthesis: 124, 11
- Cell wall biosynthesis: 74, 32
- Nucleotide interconversion: 67, 31
- Valine, leucine, and isoleucine metabolism: 33, 26
- Glycolysis/gluconeogenesis: 33, 33
- Ubiquinone and other terpenoid-quinone biosynthesis: 24, 12
- Arginine and proline metabolism: 24, 25
- Folate metabolism: 24, 20
- Pyrimidine synthesis: 23, 14
- Pyruvate metabolism: 22, 27
- Glycine, serine, alanine, and threonine metabolism: 22, 23
- Citric acid cycle: 21, 21
- Pentose phosphate pathway: 20, 19
- Methionine and cysteine metabolism: 19, 20
- Peptide metabolism: 18, 3
- Histidine metabolism: 17, 16
- Vitamin B2 metabolism: 14, 13
- Aminosugar metabolism: 13, 16
- Reactions with no subsystem: 13, 19
- Thiamine metabolism: 12, 9
- Vitamin B12 metabolism: 11, 3
- CoA synthesis: 11, 10
- Purine synthesis: 11, 12
- Phenylalanine metabolism: 11, 12
- Purine catabolism: 10, 9
- Heme synthesis: 10, 10
- Pyrimidine catabolism: 10, 4
- NAD metabolism: 10, 8
- Tryptophan metabolism: 9, 14
- Fatty acid oxidation: 9, 8
- Lysine metabolism: 8, 8
- Galactose metabolism: 8, 7
- Alanine and aspartate metabolism: 8, 9
- Terpenoid backbone biosynthesis: 8, 5
- Drug metabolism: 7, 4
- Glutamate metabolism: 7, 8
- Glyoxylate and dicarboxylate metabolism: 7, 9
- Urea cycle: 6, 7
- Cholesterol metabolism: 6, 5
- Fructose and mannose metabolism: 6, 6
- Propanoate metabolism: 5, 7
- Butanoate metabolism: 5, 5
- Squalene and cholesterol synthesis: 5, 5
- Starch and sucrose metabolism: 5, 4
- Unassigned: 5, 4
- Beta-alanine metabolism: 4, 3
- Nucleotide salvage pathway: 4, 4
- Biotin metabolism: 4, 5
- Glutathione metabolism: 4, 3
- Pentose and glucuronate interconversions: 3, 3
- Tetrahydrobiopterin metabolism: 3, 2
- Naphthalene degradation: 3, 1
- Inositol phosphate metabolism: 3, 1
- Tyrosine metabolism: 3, 5
- ROS detoxification: 3, 8
- Polycyclic aromatic hydrocarbon degradation: 2, 1
- Vitamin B6 metabolism: 2, 3
- Aminobenzoate degradation: 2, 2
- Methane metabolism: 2, 2
- Oxidative phosphorylation: 2, 5
- tRNA Charging: 2, 2
- Nitrogen metabolism: 2, 1
- Sulfur metabolism: 2, 4
- Benzoate degradation: 1, 1
- Miscellaneous: 1, 0
- Selenoamino acid metabolism: 1, 1
- Biosynthesis of siderophore group nonribosomal peptides: 1, 1
- Lipoate metabolism: 1, 2
- Others: 1, 1